# Biosynthesis of cofactors - Neisseria dumasiana
KEGG pathway ndu01240
Organism: Neisseria dumasiana (Prokaryotes > Bacteria > Betaproteobacteria > Neisseria)
Projected from a reference pathway through KEGG orthologs, so not all of it need apply to this organism.
Class: Pathway map

## Heme biosynthesis, plants and bacteria, glutamate => heme (module M00121, complete in this genome)
1) L-Glutamate => L-Glutamyl-tRNA(Glu). tRNA(Glu) + L-Glutamate + ATP <=> L-Glutamyl-tRNA(Glu) + Diphosphate + AMP (R05578, EC 6.1.1.17). Catalysed by glutamyl-tRNA synthetase: gltX (LVJ88_12085).
2) L-Glutamyl-tRNA(Glu) => (S)-4-Amino-5-oxopentanoate. L-Glutamyl-tRNA(Glu) + NADPH + H+ <=> (S)-4-Amino-5-oxopentanoate + tRNA(Glu) + NADP+ (R04109, EC 1.2.1.70). Catalysed by glutamyl-tRNA reductase: hemA (LVJ88_03955).
3) (S)-4-Amino-5-oxopentanoate => 5-Aminolevulinate. 5-Aminolevulinate <=> (S)-4-Amino-5-oxopentanoate (R02272, EC 5.4.3.8). Catalysed by glutamate-1-semialdehyde 2,1-aminomutase: hemL (LVJ88_08955).
4) 5-Aminolevulinate => Porphobilinogen. 2 5-Aminolevulinate <=> Porphobilinogen + 2 H2O (R00036, EC 4.2.1.24). Catalysed by porphobilinogen synthase: hemB (LVJ88_09535).
5) Porphobilinogen => Hydroxymethylbilane. 4 Porphobilinogen + H2O <=> Hydroxymethylbilane + 4 Ammonia (R00084, EC 2.5.1.61). Catalysed by hydroxymethylbilane synthase: hemC (LVJ88_04760).
6) Hydroxymethylbilane => Uroporphyrinogen III. Hydroxymethylbilane <=> Uroporphyrinogen III + H2O (R03165, EC 4.2.1.75). Catalysed by uroporphyrinogen-III synthase: LVJ88_05445.
7) Uroporphyrinogen III => Coproporphyrinogen III. Uroporphyrinogen III <=> Coproporphyrinogen III + 4 CO2 (R03197, EC 4.1.1.37). Catalysed by uroporphyrinogen decarboxylase: hemE (LVJ88_05460).
8) Coproporphyrinogen III => Protoporphyrinogen IX. Coproporphyrinogen III + Oxygen <=> Protoporphyrinogen IX + 2 CO2 + 2 H2O (R03220, EC 1.3.3.3). Catalysed by coproporphyrinogen III oxidase: hemF (LVJ88_06360). Alternatively: Coproporphyrinogen III + 2 S-Adenosyl-L-methionine <=> Protoporphyrinogen IX + 2 CO2 + 2 L-Methionine + 2 5'-Deoxyadenosine (R06895, EC 1.3.98.3). Catalysed by oxygen-independent coproporphyrinogen III oxidase: hemN (LVJ88_02935).
9) Protoporphyrinogen IX => Protoporphyrin. Protoporphyrinogen IX + 3 Acceptor <=> Protoporphyrin + 3 Reduced acceptor (R12605, EC 1.3.99.-). Catalysed by protoporphyrinogen IX oxidase: LVJ88_12480.
10) Protoporphyrin => Heme. Protoporphyrin + Fe2+ <=> Heme + 2 H+ (R00310, EC 4.98.1.1). Catalysed by protoporphyrin/coproporphyrin ferrochelatase: hemH (LVJ88_09920).

## Pimeloyl-ACP biosynthesis, BioC-BioH pathway, malonyl-ACP => pimeloyl-ACP (module M00572, complete in this genome)
1) Malonyl-[acyl-carrier protein] => Malonyl-[acp] methyl ester. S-Adenosyl-L-methionine + Malonyl-[acyl-carrier protein] <=> S-Adenosyl-L-homocysteine + Malonyl-[acp] methyl ester (R09543, EC 2.1.1.197). Catalysed by malonyl-CoA O-methyltransferase: LVJ88_01235, bioC (LVJ88_06995).
2) Malonyl-[acp] methyl ester => 3-Ketoglutaryl-[acp] methyl ester. Malonyl-[acp] methyl ester + Malonyl-[acyl-carrier protein] <=> 3-Ketoglutaryl-[acp] methyl ester + CO2 + Acyl-carrier protein (R10115, EC 2.3.1.179, 2.3.1.41). Catalysed by 3-oxoacyl-[acyl-carrier-protein] synthase I: LVJ88_04665; 3-oxoacyl-[acyl-carrier-protein] synthase II: LVJ88_05215, fabF (LVJ88_10905).
3) 3-Ketoglutaryl-[acp] methyl ester => 3-Hydroxyglutaryl-[acp] methyl ester. 3-Ketoglutaryl-[acp] methyl ester + NADPH + H+ <=> 3-Hydroxyglutaryl-[acp] methyl ester + NADP+ (R10116, EC 1.1.1.100). Catalysed by 3-oxoacyl-[acyl-carrier protein] reductase: fabG (LVJ88_03285), fabG (LVJ88_05210).
4) 3-Hydroxyglutaryl-[acp] methyl ester => Enoylglutaryl-[acp] methyl ester. 3-Hydroxyglutaryl-[acp] methyl ester <=> Enoylglutaryl-[acp] methyl ester + H2O (R10117, EC 4.2.1.59). Catalysed by 3-hydroxyacyl-[acyl-carrier-protein] dehydratase: fabZ (LVJ88_00890).
5) Enoylglutaryl-[acp] methyl ester => Glutaryl-[acp] methyl ester. Enoylglutaryl-[acp] methyl ester + NADPH + H+ <=> Glutaryl-[acp] methyl ester + NADP+ (R10118, EC 1.3.1.10). Catalysed by enoyl-[acyl-carrier protein] reductase I: fabI (LVJ88_02590).
6) Glutaryl-[acp] methyl ester => 3-Ketopimeloyl-[acp] methyl ester. Glutaryl-[acp] methyl ester + Malonyl-[acyl-carrier protein] <=> 3-Ketopimeloyl-[acp] methyl ester + CO2 + Acyl-carrier protein (R10119, EC 2.3.1.179, 2.3.1.41). Catalysed by 3-oxoacyl-[acyl-carrier-protein] synthase I: LVJ88_04665; 3-oxoacyl-[acyl-carrier-protein] synthase II: LVJ88_05215, fabF.
7) 3-Ketopimeloyl-[acp] methyl ester => 3-Hydroxypimeloyl-[acp] methyl ester. 3-Ketopimeloyl-[acp] methyl ester + NADPH + H+ <=> 3-Hydroxypimeloyl-[acp] methyl ester + NADP+ (R10120, EC 1.1.1.100). Catalysed by 3-oxoacyl-[acyl-carrier protein] reductase: fabG.
8) 3-Hydroxypimeloyl-[acp] methyl ester => Enoylpimeloyl-[acp] methyl ester. 3-Hydroxypimeloyl-[acp] methyl ester <=> Enoylpimeloyl-[acp] methyl ester + H2O (R10121, EC 4.2.1.59). Catalysed by 3-hydroxyacyl-[acyl-carrier-protein] dehydratase: fabZ.
9) Enoylpimeloyl-[acp] methyl ester => Pimeloyl-[acyl-carrier protein] methyl ester. Enoylpimeloyl-[acp] methyl ester + NADPH + H+ <=> Pimeloyl-[acyl-carrier protein] methyl ester + NADP+ (R10122, EC 1.3.1.10). Catalysed by enoyl-[acyl-carrier protein] reductase I: fabI.
10) Pimeloyl-[acyl-carrier protein] methyl ester => Pimeloyl-[acyl-carrier protein]. Pimeloyl-[acyl-carrier protein] methyl ester + H2O <=> Pimeloyl-[acyl-carrier protein] + Methanol (R09725, EC 3.1.1.85). Catalysed by pimeloyl-[acyl-carrier protein] methyl ester esterase: bioH (LVJ88_00230).

## Siroheme biosynthesis, glutamyl-tRNA => siroheme (module M00846, complete in this genome)
1) L-Glutamyl-tRNA(Glu) => (S)-4-Amino-5-oxopentanoate. Reaction R04109 (hemA), as in step 2 of module M00121.
2) (S)-4-Amino-5-oxopentanoate => 5-Aminolevulinate. Reaction R02272 (hemL), as in step 3 of module M00121.
3) 5-Aminolevulinate => Porphobilinogen. Reaction R00036 (hemB), as in step 4 of module M00121.
4) Porphobilinogen => Hydroxymethylbilane. Reaction R00084 (hemC), as in step 5 of module M00121.
5) Hydroxymethylbilane => Uroporphyrinogen III. Reaction R03165 (LVJ88_05445), as in step 6 of module M00121.
6) Uroporphyrinogen III => Precorrin 2. 2 S-Adenosyl-L-methionine + Uroporphyrinogen III <=> 2 S-Adenosyl-L-homocysteine + Precorrin 2 (R03194, EC 2.1.1.107). Catalysed by uroporphyrin-III C-methyltransferase / precorrin-2 dehydrogenase / sirohydrochlorin ferrochelatase: cysG (LVJ88_06590); uroporphyrin-III C-methyltransferase: LVJ88_05450.
7) Precorrin 2 => Sirohydrochlorin. Precorrin 2 + NAD+ <=> Sirohydrochlorin + NADH + H+ (R03947, EC 1.3.1.76). Catalysed by uroporphyrin-III C-methyltransferase / precorrin-2 dehydrogenase / sirohydrochlorin ferrochelatase: cysG.
8) Sirohydrochlorin => Siroheme. Siroheme + 2 H+ <=> Fe2+ + Sirohydrochlorin (R02864, EC 4.99.1.4). Catalysed by uroporphyrin-III C-methyltransferase / precorrin-2 dehydrogenase / sirohydrochlorin ferrochelatase: cysG.

## Tetrahydrofolate biosynthesis, GTP => THF (module M00126, complete in this genome)
1) GTP => Formamidopyrimidine nucleoside triphosphate. GTP + H2O <=> Formamidopyrimidine nucleoside triphosphate (R00428, EC 3.5.4.16). Catalysed by GTP cyclohydrolase IB: folE2 (LVJ88_07845).
2) Formamidopyrimidine nucleoside triphosphate => 2,5-Diaminopyrimidine nucleoside triphosphate. Formamidopyrimidine nucleoside triphosphate + H2O <=> 2,5-Diaminopyrimidine nucleoside triphosphate + Formate (R05046, EC 3.5.4.16). Catalysed by GTP cyclohydrolase IB: folE2.
3) 2,5-Diaminopyrimidine nucleoside triphosphate <=> 2,5-Diamino-6-(5'-triphosphoryl-3',4'-trihydroxy-2'-oxopentyl)-amino-4-oxopyrimidine (R05048, EC 3.5.4.16). Catalysed by GTP cyclohydrolase IB: folE2.
4) 2,5-Diamino-6-(5'-triphosphoryl-3',4'-trihydroxy-2'-oxopentyl)-amino-4-oxopyrimidine => 7,8-Dihydroneopterin 3'-triphosphate. 7,8-Dihydroneopterin 3'-triphosphate + H2O <=> 2,5-Diamino-6-(5'-triphosphoryl-3',4'-trihydroxy-2'-oxopentyl)-amino-4-oxopyrimidine (R04639, EC 3.5.4.16). Catalysed by GTP cyclohydrolase IB: folE2.
5) 7,8-Dihydroneopterin 3'-triphosphate => Dihydroneopterin phosphate. 7,8-Dihydroneopterin 3'-triphosphate + H2O <=> Dihydroneopterin phosphate + Diphosphate (R04638, EC 3.6.1.67). Catalysed by dihydroneopterin triphosphate diphosphatase: nudB (LVJ88_05895).
6) Dihydroneopterin phosphate => 7,8-Dihydroneopterin. Reaction R04621. No gene is listed for this step.
7) 7,8-Dihydroneopterin => 6-(Hydroxymethyl)-7,8-dihydropterin. 7,8-Dihydroneopterin <=> Glycolaldehyde + 6-(Hydroxymethyl)-7,8-dihydropterin (R03504, EC 4.1.2.25). Catalysed by 7,8-dihydroneopterin aldolase/epimerase/oxygenase: folB (LVJ88_08940).
8) 6-(Hydroxymethyl)-7,8-dihydropterin => 6-Hydroxymethyl-7,8-dihydropterin diphosphate. ATP + 6-(Hydroxymethyl)-7,8-dihydropterin <=> AMP + 6-Hydroxymethyl-7,8-dihydropterin diphosphate (R03503, EC 2.7.6.3). Catalysed by 2-amino-4-hydroxy-6-hydroxymethyldihydropteridine diphosphokinase: folK (LVJ88_04270).
9) From the product of step 7: 6-(Hydroxymethyl)-7,8-dihydropterin => Dihydropteroate. 6-(Hydroxymethyl)-7,8-dihydropterin + 4-Aminobenzoate <=> Dihydropteroate + H2O (R03066, EC 2.5.1.15). Catalysed by dihydropteroate synthase: folP (LVJ88_04065).
10) From the product of step 8: 6-Hydroxymethyl-7,8-dihydropterin diphosphate => Dihydropteroate. 6-Hydroxymethyl-7,8-dihydropterin diphosphate + 4-Aminobenzoate <=> Diphosphate + Dihydropteroate (R03067, EC 2.5.1.15). Catalysed by dihydropteroate synthase: folP.
11) Dihydropteroate => Dihydrofolate. ATP + Dihydropteroate + L-Glutamate <=> ADP + Orthophosphate + Dihydrofolate (R02237, EC 6.3.2.12, 6.3.2.17). Catalysed by dihydrofolate synthase / folylpolyglutamate synthase: folC (LVJ88_05020).
12) Dihydrofolate <=> Tetrahydrofolate. Tetrahydrofolate + NAD+ <=> Dihydrofolate + NADH + H+ (R00936, EC 1.5.1.3). Catalysed by dihydrofolate reductase: LVJ88_12460. Alternatively: Tetrahydrofolate + NADP+ <=> Dihydrofolate + NADPH + H+ (R00939, EC 1.5.1.3). Catalysed by dihydrofolate reductase: LVJ88_12460.

## De novo pyrimidine biosynthesis, glutamine (+ PRPP) => UMP (module M00051, complete in this genome)
1) L-Glutamine => Carbamoyl phosphate. 2 ATP + L-Glutamine + HCO3- + H2O <=> 2 ADP + Orthophosphate + L-Glutamate + Carbamoyl phosphate (R00575, EC 6.3.5.5). Catalysed by carbamoyl-phosphate synthase large subunit: carB (LVJ88_00110), LVJ88_11260; carbamoyl-phosphate synthase small subunit: carA (LVJ88_11760).
2) Carbamoyl phosphate => N-Carbamoyl-L-aspartate. Carbamoyl phosphate + L-Aspartate <=> Orthophosphate + N-Carbamoyl-L-aspartate (R01397, EC 2.1.3.2). Catalysed by aspartate carbamoyltransferase catalytic subunit: pyrB (LVJ88_10395); aspartate carbamoyltransferase regulatory subunit: pyrI (LVJ88_10400).
3) N-Carbamoyl-L-aspartate => (S)-Dihydroorotate. (S)-Dihydroorotate + H2O <=> N-Carbamoyl-L-aspartate (R01993, EC 3.5.2.3). Catalysed by dihydroorotase: pyrC (LVJ88_04245).
4) (S)-Dihydroorotate => Orotate. (S)-Dihydroorotate + Quinone <=> Orotate + Hydroquinone (R01868, EC 1.3.5.2). Catalysed by dihydroorotate dehydrogenase: LVJ88_00790.
5) Orotate + 5-Phospho-alpha-D-ribose 1-diphosphate => Orotidine 5'-phosphate. Orotidine 5'-phosphate + Diphosphate <=> Orotate + 5-Phospho-alpha-D-ribose 1-diphosphate (R01870, EC 2.4.2.10). Catalysed by orotate phosphoribosyltransferase: pyrE (LVJ88_01480).
6) Orotidine 5'-phosphate => UMP. Orotidine 5'-phosphate <=> UMP + CO2 (R00965, EC 4.1.1.23). Catalysed by orotidine-5'-phosphate decarboxylase: pyrF (LVJ88_09990).

## Pyrimidine ribonucleotide biosynthesis, UMP => UDP/UTP,CDP/CTP (module M00052, complete in this genome)
1) UMP <=> UDP. ATP + UMP <=> ADP + UDP (R00158, EC 2.7.4.22). Catalysed by uridylate kinase: pyrH (LVJ88_00970).
2) UDP <=> UTP. ATP + UDP <=> ADP + UTP (R00156, EC 2.7.4.6). Catalysed by nucleoside-diphosphate kinase: ndk (LVJ88_04850).
3) UTP => CTP. ATP + UTP + Ammonia <=> ADP + Orthophosphate + CTP (R00571, EC 6.3.4.2). Catalysed by CTP synthase: LVJ88_03615. Alternatively: ATP + UTP + L-Glutamine + H2O <=> ADP + Orthophosphate + CTP + L-Glutamate (R00573, EC 6.3.4.2). Catalysed by CTP synthase: LVJ88_03615.
4) CTP <=> CDP. ATP + CDP <=> ADP + CTP (R00570, EC 2.7.4.6). Catalysed by nucleoside-diphosphate kinase: ndk.

## Coenzyme A biosynthesis, pantothenate => CoA (module M00120, complete in this genome)
1) Pantothenate => D-4'-Phosphopantothenate. ATP + Pantothenate <=> ADP + D-4'-Phosphopantothenate (R03018, EC 2.7.1.33). Catalysed by biotin---[acetyl-CoA-carboxylase] ligase / type III pantothenate kinase: LVJ88_11365.
2) D-4'-Phosphopantothenate => (R)-4'-Phosphopantothenoyl-L-cysteine. CTP + D-4'-Phosphopantothenate + L-Cysteine <=> CMP + Diphosphate + (R)-4'-Phosphopantothenoyl-L-cysteine (R04231, EC 6.3.2.5). Catalysed by phosphopantothenoylcysteine decarboxylase / phosphopantothenate---cysteine ligase: coaBC (LVJ88_04810).
3) (R)-4'-Phosphopantothenoyl-L-cysteine => Pantetheine 4'-phosphate. (R)-4'-Phosphopantothenoyl-L-cysteine <=> Pantetheine 4'-phosphate + CO2 (R03269, EC 4.1.1.36). Catalysed by phosphopantothenoylcysteine decarboxylase / phosphopantothenate---cysteine ligase: coaBC.
4) Pantetheine 4'-phosphate => Dephospho-CoA. ATP + Pantetheine 4'-phosphate <=> Diphosphate + Dephospho-CoA (R03035, EC 2.7.7.3). Catalysed by pantetheine-phosphate adenylyltransferase: coaD (LVJ88_10995).
5) Dephospho-CoA => CoA. ATP + Dephospho-CoA <=> ADP + CoA (R00130, EC 2.7.1.24). Catalysed by dephospho-CoA kinase: coaE (LVJ88_08470).

## Biotin biosynthesis, pimeloyl-ACP/CoA => biotin (module M00123, complete in this genome)
1) Pimeloyl-[acyl-carrier protein] => 8-Amino-7-oxononanoate. Pimeloyl-[acyl-carrier protein] + L-Alanine <=> 8-Amino-7-oxononanoate + Acyl-carrier protein + CO2 (R10124, EC 2.3.1.47). Catalysed by 8-amino-7-oxononanoate synthase: bioF (LVJ88_07000).
2) New starting compound: Pimeloyl-CoA => 8-Amino-7-oxononanoate. Pimeloyl-CoA + L-Alanine <=> 8-Amino-7-oxononanoate + CoA + CO2 (R03210, EC 2.3.1.47). Catalysed by 8-amino-7-oxononanoate synthase: bioF.
3) 8-Amino-7-oxononanoate => 7,8-Diaminononanoate. S-Adenosyl-L-methionine + 8-Amino-7-oxononanoate <=> S-Adenosyl-4-methylthio-2-oxobutanoate + 7,8-Diaminononanoate (R03231, EC 2.6.1.62). Catalysed by adenosylmethionine---8-amino-7-oxononanoate aminotransferase: bioA (LVJ88_04415).
4) 7,8-Diaminononanoate => Dethiobiotin. ATP + 7,8-Diaminononanoate + CO2 <=> ADP + Orthophosphate + Dethiobiotin (R03182, EC 6.3.3.3). Catalysed by dethiobiotin synthetase: bioD (LVJ88_10525).
5) Dethiobiotin => Biotin. Dethiobiotin + Sulfur donor + 2 S-Adenosyl-L-methionine + 2 e- + 2 H+ <=> Biotin + 2 L-Methionine + 2 5'-Deoxyadenosine (R01078, EC 2.8.1.6). Catalysed by biotin synthase: bioB (LVJ88_00085).

## Molybdenum cofactor biosynthesis, GTP => molybdenum cofactor (module M00880, complete in this genome)
1) GTP => (8S)-3',8-Cyclo-7,8-dihydroguanosine 5'-triphosphate. GTP + S-Adenosyl-L-methionine + Reduced acceptor <=> (8S)-3',8-Cyclo-7,8-dihydroguanosine 5'-triphosphate + 5'-Deoxyadenosine + L-Methionine + Acceptor (R09394, EC 4.1.99.22). Catalysed by GTP 3',8-cyclase: moaA (LVJ88_05960).
2) (8S)-3',8-Cyclo-7,8-dihydroguanosine 5'-triphosphate => Precursor Z. (8S)-3',8-Cyclo-7,8-dihydroguanosine 5'-triphosphate + H2O <=> Precursor Z + Diphosphate (R11372, EC 4.6.1.17). Catalysed by cyclic pyranopterin monophosphate synthase: moaC (LVJ88_02685).
3) Precursor Z => Molybdopterin. Precursor Z + 2 Thiocarboxy-[sulfur-carrier protein] <=> Molybdopterin + 2 Sulfur-carrier protein (R09395, EC 2.8.1.12). Catalysed by molybdopterin synthase catalytic subunit: LVJ88_04570.
4) Molybdopterin => Adenylated molybdopterin. ATP + Molybdopterin <=> Diphosphate + Adenylated molybdopterin (R09726, EC 2.7.7.75). Catalysed by molybdopterin adenylyltransferase: mog (LVJ88_12400).
5) Adenylated molybdopterin => Molybdoenzyme molybdenum cofactor. Adenylated molybdopterin + Molybdate <=> Molybdoenzyme molybdenum cofactor + AMP + H2O (R09735, EC 2.10.1.1). Catalysed by molybdopterin molybdotransferase: LVJ88_05955.

## Adenine ribonucleotide biosynthesis, IMP => ADP,ATP (module M00049, complete in this genome)
1) IMP => N6-(1,2-Dicarboxyethyl)-AMP. GTP + IMP + L-Aspartate <=> GDP + Orthophosphate + N6-(1,2-Dicarboxyethyl)-AMP (R01135, EC 6.3.4.4). Catalysed by adenylosuccinate synthase: LVJ88_08770.
2) N6-(1,2-Dicarboxyethyl)-AMP => AMP. N6-(1,2-Dicarboxyethyl)-AMP <=> Fumarate + AMP (R01083, EC 4.3.2.2). Catalysed by adenylosuccinate lyase: purB (LVJ88_11430).
3) AMP => ADP. ATP + AMP <=> 2 ADP (R00127, EC 2.7.4.3). Catalysed by adenylate kinase: adk (LVJ88_05120).
4) ADP => ATP. ATP + NDP <=> ADP + Nucleoside triphosphate (R00331, EC 2.7.4.6). Catalysed by nucleoside-diphosphate kinase: ndk.

## C1-unit interconversion, prokaryotes (module M00140, complete in this genome)
1) Tetrahydrofolate => 5,10-Methylenetetrahydrofolate. 5,10-Methylenetetrahydrofolate + Glycine + H2O <=> Tetrahydrofolate + L-Serine (R00945, EC 2.1.2.1). Catalysed by glycine hydroxymethyltransferase: LVJ88_03765.
2) 5,10-Methylenetetrahydrofolate <=> 5,10-Methenyltetrahydrofolate. 5,10-Methylenetetrahydrofolate + NADP+ <=> 5,10-Methenyltetrahydrofolate + NADPH (R01220, EC 1.5.1.5). Catalysed by methylenetetrahydrofolate dehydrogenase (NADP+) / methenyltetrahydrofolate cyclohydrolase: folD (LVJ88_11555).
3) 5,10-Methenyltetrahydrofolate <=> 10-Formyltetrahydrofolate. 5,10-Methenyltetrahydrofolate + H2O <=> 10-Formyltetrahydrofolate + H+ (R01655, EC 3.5.4.9). Catalysed by methylenetetrahydrofolate dehydrogenase (NADP+) / methenyltetrahydrofolate cyclohydrolase: folD.
4) 10-Formyltetrahydrofolate => Tetrahydrofolate. Tetrahydrofolate + Formate + ATP <=> ADP + Orthophosphate + 10-Formyltetrahydrofolate (R00943, EC 6.3.4.3). Catalysed by formate--tetrahydrofolate ligase: LVJ88_10165.

## Lipoic acid biosynthesis, plants and bacteria, octanoyl-ACP => dihydrolipoyl-E2/H (module M00881, complete in this genome)
1) Octanoyl-[acp] => [Lipoyl-carrier protein E2]-N6-octanoyl-L-lysine. Octanoyl-[acp] + Lipoyl-carrier protein E2 <=> [Lipoyl-carrier protein E2]-N6-octanoyl-L-lysine + Acyl-carrier protein (R12427, EC 2.3.1.181). Catalysed by lipoyl(octanoyl) transferase: lipB (LVJ88_04995).
2) [Lipoyl-carrier protein E2]-N6-octanoyl-L-lysine => Enzyme N6-(dihydrolipoyl)lysine. [Lipoyl-carrier protein E2]-N6-octanoyl-L-lysine + [Fe-S] cluster scaffold protein carrying a [4Fe-4S]2+ cluster + 2 S-Adenosyl-L-methionine + 2 Reduced [2Fe-2S] ferredoxin + 8 H+ <=> Enzyme N6-(dihydrolipoyl)lysine + [Fe-S] cluster scaffold protein + 2 Hydrogen sulfide + 4 Fe2+ + 2 L-Methionine + 2 5'-Deoxyadenosine + 2 Oxidized [2Fe-2S] ferredoxin (R12423, EC 2.8.1.8). Catalysed by lipoyl synthase: lipA (LVJ88_05000).
3) From the substrate of step 1: Octanoyl-[acp] => [Glycine cleavage system H]-N6-octanoyl-L-lysine. Octanoyl-[acp] + Glycine cleavage system H <=> [Glycine cleavage system H]-N6-octanoyl-L-lysine + Acyl-carrier protein (R12428, EC 2.3.1.181). Catalysed by lipoyl(octanoyl) transferase: lipB.
4) [Glycine cleavage system H]-N6-octanoyl-L-lysine => Dihydrolipoylprotein. [Glycine cleavage system H]-N6-octanoyl-L-lysine + [Fe-S] cluster scaffold protein carrying a [4Fe-4S]2+ cluster + 2 S-Adenosyl-L-methionine + 2 Reduced [2Fe-2S] ferredoxin + 8 H+ <=> Dihydrolipoylprotein + [Fe-S] cluster scaffold protein + 2 Hydrogen sulfide + 4 Fe2+ + 2 L-Methionine + 2 5'-Deoxyadenosine + 2 Oxidized [2Fe-2S] ferredoxin (R12424, EC 2.8.1.8). Catalysed by lipoyl synthase: lipA.

## Glutathione biosynthesis, glutamate => glutathione (module M00118, complete in this genome)
1) L-Glutamate => gamma-L-Glutamyl-L-cysteine. ATP + L-Glutamate + L-Cysteine <=> ADP + Orthophosphate + gamma-L-Glutamyl-L-cysteine (R00894, EC 6.3.2.2). Catalysed by glutamate---cysteine ligase: gshA (LVJ88_06675).
2) gamma-L-Glutamyl-L-cysteine => Glutathione. ATP + gamma-L-Glutamyl-L-cysteine + Glycine <=> ADP + Orthophosphate + Glutathione (R00497, EC 6.3.2.3). Catalysed by glutathione synthase: gshB (LVJ88_03485).

## Riboflavin biosynthesis, plants and bacteria, GTP => riboflavin/FMN/FAD (module M00125, partly present)
1) GTP => 2,5-Diamino-6-(5-phospho-D-ribosylamino)pyrimidin-4(3H)-one. GTP + 4 H2O <=> Formate + 2,5-Diamino-6-(5-phospho-D-ribosylamino)pyrimidin-4(3H)-one + 2 Orthophosphate (R00425, EC 3.5.4.25). Catalysed by GTP cyclohydrolase II: ribA (LVJ88_08690); 3,4-dihydroxy 2-butanone 4-phosphate synthase / GTP cyclohydrolase II: ribB (LVJ88_06105).
2) 2,5-Diamino-6-(5-phospho-D-ribosylamino)pyrimidin-4(3H)-one => 5-Amino-6-(5'-phosphoribosylamino)uracil. 2,5-Diamino-6-(5-phospho-D-ribosylamino)pyrimidin-4(3H)-one + H2O <=> 5-Amino-6-(5'-phosphoribosylamino)uracil + Ammonia (R03459, EC 3.5.4.26). Catalysed by diaminohydroxyphosphoribosylaminopyrimidine deaminase / 5-amino-6-(5-phosphoribosylamino)uracil reductase: ribD (LVJ88_11195).
3) 5-Amino-6-(5'-phosphoribosylamino)uracil => 5-Amino-6-(5'-phospho-D-ribitylamino)uracil. 5-Amino-6-(5'-phospho-D-ribitylamino)uracil + NADP+ <=> 5-Amino-6-(5'-phosphoribosylamino)uracil + NADPH + H+ (R03458, EC 1.1.1.193). Catalysed by diaminohydroxyphosphoribosylaminopyrimidine deaminase / 5-amino-6-(5-phosphoribosylamino)uracil reductase: ribD.
4) 5-Amino-6-(5'-phospho-D-ribitylamino)uracil => 5-Amino-6-(1-D-ribitylamino)uracil. Reaction R07280. No gene is listed for this step.
5) New starting compound: D-Ribulose 5-phosphate => L-3,4-Dihydroxybutan-2-one 4-phosphate. D-Ribulose 5-phosphate <=> L-3,4-Dihydroxybutan-2-one 4-phosphate + Formate (R07281, EC 4.1.99.12). Catalysed by 3,4-dihydroxy 2-butanone 4-phosphate synthase / GTP cyclohydrolase II: ribB.
6) 5-Amino-6-(1-D-ribitylamino)uracil + L-3,4-Dihydroxybutan-2-one 4-phosphate => 6,7-Dimethyl-8-(D-ribityl)lumazine. 5-Amino-6-(1-D-ribitylamino)uracil + L-3,4-Dihydroxybutan-2-one 4-phosphate <=> 6,7-Dimethyl-8-(D-ribityl)lumazine + 2 H2O + Orthophosphate (R04457, EC 2.5.1.78). Catalysed by 6,7-dimethyl-8-ribityllumazine synthase: ribH (LVJ88_03965).
7) 6,7-Dimethyl-8-(D-ribityl)lumazine => Riboflavin. 2 6,7-Dimethyl-8-(D-ribityl)lumazine <=> Riboflavin + 5-Amino-6-(1-D-ribitylamino)uracil (R00066, EC 2.5.1.9). Catalysed by riboflavin synthase: LVJ88_08890.
8) Riboflavin => FMN. ATP + Riboflavin <=> ADP + FMN (R00549, EC 2.7.1.26). Catalysed by riboflavin kinase / FMN adenylyltransferase: ribF (LVJ88_06020).
9) FMN => FAD. ATP + FMN <=> Diphosphate + FAD (R00161, EC 2.7.7.2). Catalysed by riboflavin kinase / FMN adenylyltransferase: ribF.

## Ubiquinone biosynthesis, prokaryotes, chorismate (+ polyprenyl-PP) => ubiquinol (module M00117, partly present)
1) Chorismate <=> 4-Hydroxybenzoate. 4-Hydroxybenzoate + Pyruvate <=> Chorismate (R01302, EC 4.1.3.40). Catalysed by chorismate lyase: LVJ88_02535.
2) 4-Hydroxybenzoate + all-trans-Polyprenyl diphosphate => 4-Hydroxy-3-polyprenylbenzoate. all-trans-Polyprenyl diphosphate + 4-Hydroxybenzoate <=> 4-Hydroxy-3-polyprenylbenzoate + Diphosphate (R05000, EC 2.5.1.39). Catalysed by 4-hydroxybenzoate polyprenyltransferase: ubiA (LVJ88_02530).
3) 4-Hydroxy-3-polyprenylbenzoate => 2-Polyprenylphenol. 2-Polyprenylphenol + CO2 <=> 4-Hydroxy-3-polyprenylbenzoate (R04985, EC 4.1.1.98). Catalysed by 4-hydroxy-3-polyprenylbenzoate decarboxylase: ubiD (LVJ88_12340); flavin prenyltransferase: LVJ88_08945.
4) 2-Polyprenylphenol => 2-Polyprenyl-6-hydroxyphenol. 2-Polyprenylphenol + NADPH + H+ + Oxygen <=> 2-Polyprenyl-6-hydroxyphenol + NADP+ + H2O (R08768, EC 1.14.13.240). Catalysed by 2-polyprenylphenol 6-hydroxylase: LVJ88_09575.
5) 2-Polyprenyl-6-hydroxyphenol => 2-Polyprenyl-6-methoxyphenol. 2-Polyprenyl-6-hydroxyphenol + S-Adenosyl-L-methionine <=> 2-Polyprenyl-6-methoxyphenol + S-Adenosyl-L-homocysteine (R08769, EC 2.1.1.222). Catalysed by 2-polyprenyl-6-hydroxyphenyl methylase / 3-demethylubiquinone-9 3-methyltransferase: ubiG (LVJ88_10235).
6) 2-Polyprenyl-6-methoxyphenol => 2-Methoxy-6-all-trans-polyprenyl-1,4-benzoquinol. Reaction R12658. No gene is listed for this step.
7) 2-Methoxy-6-all-trans-polyprenyl-1,4-benzoquinol => 5-Methoxy-2-methyl-3-(all-trans-polyprenyl)benzene-1,4-diol. S-Adenosyl-L-methionine + 2-Methoxy-6-all-trans-polyprenyl-1,4-benzoquinol <=> S-Adenosyl-L-homocysteine + 5-Methoxy-2-methyl-3-(all-trans-polyprenyl)benzene-1,4-diol (R09737, EC 2.1.1.201). Catalysed by demethylmenaquinone methyltransferase / 2-methoxy-6-polyprenyl-1,4-benzoquinol methylase: ubiE (LVJ88_06135).
8) 5-Methoxy-2-methyl-3-(all-trans-polyprenyl)benzene-1,4-diol => 3-Demethylubiquinol. Reaction R12067. No gene is listed for this step.
9) 3-Demethylubiquinol => Ubiquinol. S-Adenosyl-L-methionine + 3-Demethylubiquinol <=> S-Adenosyl-L-homocysteine + Ubiquinol (R12657, EC 2.1.1.64). Catalysed by 2-polyprenyl-6-hydroxyphenyl methylase / 3-demethylubiquinone-9 3-methyltransferase: ubiG.

## Thiamine biosynthesis, prokaryotes, AIR (+ DXP/glycine) => TMP/TPP (module M00895, partly present)
1) Sulfur-carrier protein => Adenylyl-[sulfur-carrier protein]. Reaction R07459. No gene is listed for this step.
2) Adenylyl-[sulfur-carrier protein] => Thiocarboxy-[sulfur-carrier protein]. Reaction R07461. No gene is listed for this step.
3) New starting compound: Glycine => Iminoglycine. Glycine + Oxygen <=> Iminoglycine + Hydrogen peroxide (R07463, EC 1.4.3.19). Catalysed by glycine oxidase: LVJ88_01055.
4) 1-Deoxy-D-xylulose 5-phosphate + Iminoglycine + Thiocarboxy-[sulfur-carrier protein] => 2-[(2R,5Z)-2-Carboxy-4-methylthiazol-5(2H)-ylidene]ethyl phosphate. 1-Deoxy-D-xylulose 5-phosphate + Iminoglycine + Thiocarboxy-[sulfur-carrier protein] <=> 2-[(2R,5Z)-2-Carboxy-4-methylthiazol-5(2H)-ylidene]ethyl phosphate + Sulfur-carrier protein + 2 H2O (R10247, EC 2.8.1.10). Catalysed by thiazole synthase: LVJ88_01065.
5) 2-[(2R,5Z)-2-Carboxy-4-methylthiazol-5(2H)-ylidene]ethyl phosphate => 2-(2-Carboxy-4-methylthiazol-5-yl)ethyl phosphate. Reaction R09977. No gene is listed for this step.
6) New starting compound: Aminoimidazole ribotide => 4-Amino-2-methyl-5-(phosphooxymethyl)pyrimidine. Aminoimidazole ribotide + S-Adenosyl-L-methionine <=> 4-Amino-2-methyl-5-(phosphooxymethyl)pyrimidine + 5'-Deoxyadenosine + L-Methionine + Formate + CO (R03472, EC 4.1.99.17). Catalysed by phosphomethylpyrimidine synthase: thiC (LVJ88_01050).
7) 4-Amino-2-methyl-5-(phosphooxymethyl)pyrimidine => 4-Amino-5-hydroxymethyl-2-methylpyrimidine diphosphate. ATP + 4-Amino-2-methyl-5-(phosphooxymethyl)pyrimidine <=> ADP + 4-Amino-5-hydroxymethyl-2-methylpyrimidine diphosphate (R04509, EC 2.7.4.7). Catalysed by hydroxymethylpyrimidine/phosphomethylpyrimidine kinase: thiD (LVJ88_06420).
8) 4-Amino-5-hydroxymethyl-2-methylpyrimidine diphosphate + 2-(2-Carboxy-4-methylthiazol-5-yl)ethyl phosphate => Thiamin monophosphate. 4-Amino-5-hydroxymethyl-2-methylpyrimidine diphosphate + 2-(2-Carboxy-4-methylthiazol-5-yl)ethyl phosphate <=> Thiamin monophosphate + Diphosphate + CO2 (R10712, EC 2.5.1.3). Catalysed by thiamine-phosphate pyrophosphorylase: thiE (LVJ88_10255).
9) Thiamin monophosphate => Thiamin diphosphate. ATP + Thiamin monophosphate <=> ADP + Thiamin diphosphate (R00617, EC 2.7.4.16). Catalysed by thiamine-monophosphate kinase: thiL (LVJ88_10505).

## Pyridoxal phosphate biosynthesis, erythrose-4P => pyridoxal-P (module M00124, partly present)
1) D-Erythrose 4-phosphate <=> 4-Phospho-D-erythronate. Reaction R01825. No gene is listed for this step.
2) 4-Phospho-D-erythronate <=> 2-Oxo-3-hydroxy-4-phosphobutanoate. Reaction R04210. No gene is listed for this step.
3) 2-Oxo-3-hydroxy-4-phosphobutanoate <=> O-Phospho-4-hydroxy-L-threonine. O-Phospho-4-hydroxy-L-threonine + 2-Oxoglutarate <=> 2-Oxo-3-hydroxy-4-phosphobutanoate + L-Glutamate (R05085, EC 2.6.1.52). Catalysed by phosphoserine aminotransferase: serC (LVJ88_05875).
4) O-Phospho-4-hydroxy-L-threonine => 2-Amino-3-oxo-4-phosphonooxybutyrate. O-Phospho-4-hydroxy-L-threonine + NAD+ <=> 2-Amino-3-oxo-4-phosphonooxybutyrate + NADH + H+ (R05681, EC 1.1.1.262). Catalysed by 4-hydroxythreonine-4-phosphate dehydrogenase: pdxA (LVJ88_11145).
5) 2-Amino-3-oxo-4-phosphonooxybutyrate => 3-Amino-2-oxopropyl phosphate. 2-Amino-3-oxo-4-phosphonooxybutyrate <=> 3-Amino-2-oxopropyl phosphate + CO2 (R07406, EC 1.1.1.262). Catalysed by 4-hydroxythreonine-4-phosphate dehydrogenase: pdxA.
6) 3-Amino-2-oxopropyl phosphate => Pyridoxine phosphate. 3-Amino-2-oxopropyl phosphate + 1-Deoxy-D-xylulose 5-phosphate <=> Pyridoxine phosphate + Orthophosphate + 2 H2O (R05838, EC 2.6.99.2). Catalysed by pyridoxine 5-phosphate synthase: pdxJ (LVJ88_05540).
7) Pyridoxine phosphate => Pyridoxal phosphate. Pyridoxine phosphate + Oxygen <=> Hydrogen peroxide + Pyridoxal phosphate (R00278, EC 1.4.3.5). Catalysed by pyridoxamine 5'-phosphate oxidase: pdxH (LVJ88_05840).

## Pantothenate biosynthesis, valine/L-aspartate => pantothenate (module M00119, partly present)
1) L-Valine <=> 3-Methyl-2-oxobutanoic acid. L-Valine + 2-Oxoglutarate <=> 3-Methyl-2-oxobutanoic acid + L-Glutamate (R01214, EC 2.6.1.42). Catalysed by branched-chain amino acid aminotransferase: ilvE (LVJ88_04435).
2) 3-Methyl-2-oxobutanoic acid => 2-Dehydropantoate. 5,10-Methylenetetrahydrofolate + 3-Methyl-2-oxobutanoic acid + H2O <=> Tetrahydrofolate + 2-Dehydropantoate (R01226, EC 2.1.2.11). Catalysed by 3-methyl-2-oxobutanoate hydroxymethyltransferase: panB (LVJ88_06460).
3) 2-Dehydropantoate => (R)-Pantoate. Reaction R02472. No gene is listed for this step.
4) New starting compound: L-Aspartate => beta-Alanine. L-Aspartate <=> beta-Alanine + CO2 (R00489, EC 4.1.1.11). Catalysed by aspartate 1-decarboxylase: panD (LVJ88_03630).
5) (R)-Pantoate + beta-Alanine => Pantothenate. ATP + (R)-Pantoate + beta-Alanine <=> AMP + Diphosphate + Pantothenate (R02473, EC 6.3.2.1). Catalysed by pantoate--beta-alanine ligase: panC (LVJ88_06465).

## Further reactions
- 1,4-Dihydroxy-2-naphthoate + all-trans-Polyprenyl diphosphate => Demethylmenaquinol. all-trans-Polyprenyl diphosphate + 1,4-Dihydroxy-2-naphthoate <=> Demethylmenaquinol + Diphosphate + CO2 (R10757, EC 2.5.1.74). Catalysed by 1,4-dihydroxy-2-naphthoate polyprenyltransferase: menA (LVJ88_10985).
- Demethylmenaquinol => Menaquinol. Demethylmenaquinol + S-Adenosyl-L-methionine <=> Menaquinol + S-Adenosyl-L-homocysteine (R09736, EC 2.1.1.163). Catalysed by demethylmenaquinone methyltransferase / 2-methoxy-6-polyprenyl-1,4-benzoquinol methylase: ubiE.
- Coproporphyrin III => Fe-coproporphyrin III. Fe-coproporphyrin III + 2 H+ <=> Coproporphyrin III + Fe2+ (R11329, EC 4.99.1.9). Catalysed by protoporphyrin/coproporphyrin ferrochelatase: hemH.
- Nicotinate D-ribonucleotide => Deamino-NAD+. ATP + Nicotinate D-ribonucleotide <=> Diphosphate + Deamino-NAD+ (R03005, EC 2.7.7.18). Catalysed by nicotinate-nucleotide adenylyltransferase: nadD (LVJ88_11160).
- Deamino-NAD+ => NAD+. ATP + Deamino-NAD+ + Ammonia <=> AMP + Diphosphate + NAD+ (R00189, EC 6.3.1.5). Catalysed by NAD+ synthase: nadE (LVJ88_05255).
- D-Glucose 1-phosphate => UDP-glucose. UTP + D-Glucose 1-phosphate <=> Diphosphate + UDP-glucose (R00289, EC 2.7.7.9). Catalysed by UTP--glucose-1-phosphate uridylyltransferase: galU (LVJ88_04580).
- UDP-glucose => UDP-glucuronate. UDP-glucose + H2O + 2 NAD+ <=> UDP-glucuronate + 2 NADH + 2 H+ (R00286, EC 1.1.1.22). Catalysed by UDPglucose 6-dehydrogenase: LVJ88_01625.
- 3-Aminopropanal => beta-Alanine. 3-Aminopropanal + NAD+ + H2O <=> beta-Alanine + NADH + H+ (R00904, EC 1.2.1.3). Catalysed by aldehyde dehydrogenase (NAD+): LVJ88_04720, LVJ88_06795.
- 8-Amino-7-(carboxyamino)nonanoate => Dethiobiotin. 8-Amino-7-(carboxyamino)nonanoate + ATP <=> Dethiobiotin + ADP + Orthophosphate (R12934, EC 6.3.3.3). Catalysed by dethiobiotin synthetase: bioD.
- Chorismate => 4-Amino-4-deoxychorismate. Chorismate + L-Glutamine <=> 4-Amino-4-deoxychorismate + L-Glutamate (R01716, EC 2.6.1.85). Catalysed by para-aminobenzoate synthetase / 4-amino-4-deoxychorismate lyase: LVJ88_01335.
- 4-Amino-4-deoxychorismate => 4-Aminobenzoate. 4-Amino-4-deoxychorismate <=> 4-Aminobenzoate + Pyruvate (R05553, EC 4.1.3.38). Catalysed by para-aminobenzoate synthetase / 4-amino-4-deoxychorismate lyase: LVJ88_01335.
- Phylloquinone => Phylloquinol. Phylloquinone + NADH + H+ <=> Phylloquinol + NAD+ (R03816, EC 1.6.5.2). Catalysed by NAD(P)H dehydrogenase (quinone): wrbA (LVJ88_01345).
- GTP => 7,8-Dihydroneopterin 3'-triphosphate. GTP + H2O <=> 7,8-Dihydroneopterin 3'-triphosphate + Formate (R00424, EC 3.5.4.16). Catalysed by GTP cyclohydrolase IB: folE2.
- 7,8-Dihydroneopterin 3'-triphosphate => 6-Pyruvoyltetrahydropterin. 7,8-Dihydroneopterin 3'-triphosphate <=> 6-Pyruvoyltetrahydropterin + Triphosphate (R04286, EC 4.2.3.12). Catalysed by 6-pyruvoyltetrahydropterin/6-carboxytetrahydropterin synthase: queD (LVJ88_02450).
- 4-Methyl-5-(2-phosphooxyethyl)thiazole + 4-Amino-5-hydroxymethyl-2-methylpyrimidine diphosphate => Thiamin monophosphate. 4-Amino-5-hydroxymethyl-2-methylpyrimidine diphosphate + 4-Methyl-5-(2-phosphooxyethyl)thiazole <=> Diphosphate + Thiamin monophosphate (R03223, EC 2.5.1.3). Catalysed by thiamine-phosphate pyrophosphorylase: thiE.
- Menaquinone => Menaquinol. Menaquinone + H+ + NADH <=> Menaquinol + NAD+ (R02964, EC 1.6.5.2). Catalysed by NAD(P)H dehydrogenase (quinone): wrbA.
- NAD+ => NADP+. ATP + NAD+ <=> ADP + NADP+ (R00104, EC 2.7.1.23). Catalysed by NAD+ kinase: LVJ88_06700.
- Dihydrofolate <=> Folate. Dihydrofolate + NAD+ <=> Folate + NADH + H+ (R02235, EC 1.5.1.3). Catalysed by dihydrofolate reductase: LVJ88_12460.
- Folate => Tetrahydrofolate. Tetrahydrofolate + 2 NAD+ <=> Folate + 2 NADH + 2 H+ (R00937, EC 1.5.1.3). Catalysed by dihydrofolate reductase: LVJ88_12460.
- Tetrahydrofolate <=> THF-L-glutamate. ATP + Tetrahydrofolate + L-Glutamate <=> ADP + Orthophosphate + THF-L-glutamate (R00942, EC 6.3.2.17). Catalysed by dihydrofolate synthase / folylpolyglutamate synthase: folC.
- Folate => Tetrahydrofolate. Tetrahydrofolate + 2 NADP+ <=> Folate + 2 NADPH + 2 H+ (R00940, EC 1.5.1.3). Catalysed by dihydrofolate reductase: LVJ88_12460.
- Dihydrofolate <=> Folate. Dihydrofolate + NADP+ <=> Folate + NADPH + H+ (R02236, EC 1.5.1.3). Catalysed by dihydrofolate reductase: LVJ88_12460.
- 4-Amino-5-hydroxymethyl-2-methylpyrimidine => 4-Amino-2-methyl-5-(phosphooxymethyl)pyrimidine. ATP + 4-Amino-5-hydroxymethyl-2-methylpyrimidine <=> ADP + 4-Amino-2-methyl-5-(phosphooxymethyl)pyrimidine (R03471, EC 2.7.1.49). Catalysed by hydroxymethylpyrimidine/phosphomethylpyrimidine kinase: thiD.
- Enzyme N6-(dihydrolipoyl)lysine <=> Enzyme N6-(lipoyl)lysine. Enzyme N6-(dihydrolipoyl)lysine + NAD+ <=> Enzyme N6-(lipoyl)lysine + NADH + H+ (R07618, EC 1.8.1.4). Catalysed by dihydrolipoyl dehydrogenase: lpdA (LVJ88_04405), LVJ88_05740.
- L-Methionine => S-Adenosyl-L-methionine. Orthophosphate + Diphosphate + S-Adenosyl-L-methionine <=> ATP + L-Methionine + H2O (R00177, EC 2.5.1.6). Catalysed by S-adenosylmethionine synthetase: metK (LVJ88_10455).
- Nicotinamide => Nicotinate. Nicotinamide + H2O <=> Nicotinate + Ammonia (R01268, EC 3.5.1.19). Catalysed by nicotinamidase/pyrazinamidase: LVJ88_02400, LVJ88_08495, LVJ88_12205.
- Nicotinate => Nicotinate D-ribonucleotide. Nicotinate D-ribonucleotide + Diphosphate + ADP + Orthophosphate <=> Nicotinate + 5-Phospho-alpha-D-ribose 1-diphosphate + ATP + H2O + H+ (R01724, EC 6.3.4.21). Catalysed by nicotinate phosphoribosyltransferase: pncB (LVJ88_03280).
- L-Cysteine => [Enzyme]-S-sulfanylcysteine. [Enzyme]-cysteine + L-Cysteine <=> [Enzyme]-S-sulfanylcysteine + L-Alanine (R07460, EC 2.8.1.7). Catalysed by cysteine desulfurase: LVJ88_08790.
- 7,8-Dihydrobiopterin => Tetrahydrobiopterin. Tetrahydrobiopterin + NADP+ <=> 7,8-Dihydrobiopterin + NADPH + H+ (R11765, EC 1.5.1.3). Catalysed by dihydrofolate reductase: LVJ88_12460.
- THF-polyglutamate <=> THF-polyglutamate. ATP + THF-polyglutamate(n) + L-Glutamate <=> ADP + Orthophosphate + THF-polyglutamate(n+1) (R04241, EC 6.3.2.17). Catalysed by dihydrofolate synthase / folylpolyglutamate synthase: folC.

## Modules complete in this genome
- Tetrahydrofolate biosynthesis, GTP => THF (M00126)
- Adenine ribonucleotide biosynthesis, IMP => ADP,ATP (M00049)
- De novo pyrimidine biosynthesis, glutamine (+ PRPP) => UMP (M00051)
- Pyrimidine ribonucleotide biosynthesis, UMP => UDP/UTP,CDP/CTP (M00052)
- C1-unit interconversion, prokaryotes (M00140)
- Glutathione biosynthesis, glutamate => glutathione (M00118)
- Coenzyme A biosynthesis, pantothenate => CoA (M00120)
- Heme biosynthesis, plants and bacteria, glutamate => heme (M00121)
- Biotin biosynthesis, pimeloyl-ACP/CoA => biotin (M00123)
- Pimeloyl-ACP biosynthesis, BioC-BioH pathway, malonyl-ACP => pimeloyl-ACP (M00572)
- Siroheme biosynthesis, glutamyl-tRNA => siroheme (M00846)
- Lipoic acid biosynthesis, plants and bacteria, octanoyl-ACP => dihydrolipoyl-E2/H (M00881)
- Molybdenum cofactor biosynthesis, GTP => molybdenum cofactor (M00880)
